Nicotinate and nicotinamide metabolism in an organism or community that the file does not name
Subsystem of SRR9206178.asm1 (Gibbons-Lab/2021_microbiome_course_data), a genome-scale metabolic model of an organism or community that the file does not name. It holds 3 reactions and 2 genes.
The model file names no subsystems; reactions are grouped by the subsystem or pathway that their identifiers have in BiGG, VMH, KEGG or MetaCyc, so a group may be only a fragment of its pathway.

reaction | equation | compartment | EC | gene rule | PMID
L-aspartate oxidase | L-Aspartate + NAD+ => 2 H+ + Iminoaspartate + NADH | cytosol | 1.4.1.21 | k141_4_52 | -
L-aspartate oxidase | L-Aspartate + NADP+ => 2 H+ + Iminoaspartate + NADPH | cytosol | 1.4.1.21 | k141_4_52 | -
NAPRTase (rev) | H+ + Nicotinate + 5-Phospho-alpha-D-ribose 1-diphosphate <=> Nicotinate D-ribonucleotide + Diphosphate | cytosol | 2.4.2.11 | k141_58_85 | -

Genes: k141_4_52, k141_58_85